blankName (saracardoso/Metabolic_Models): Glycosphingolipid biosynthesis-globo series
Organism: Homo sapiens
10 reactions and 13 genes.

reaction | equation | compartment | EC | gene rule | PMID
MAR00806 | globotriaosylceramide + UDP-N-acetyl-D-galactosamine -> globoside + H+ + UDP | lysosome | 2.4.1.79 | B3GALNT1 | - Closed in the default model.
MAR00801 | LacCer pool + UDP-galactose -> globotriaosylceramide + H+ + UDP | cytosol | 2.4.1.228 | A4GALT | -
MAR00803 | globotriaosylceramide + H2O -> galactose + LacCer pool | cytosol | 3.2.1.22 | GLA | -
MAR00805 | globotriaosylceramide + UDP-N-acetyl-D-galactosamine -> globoside + H+ + UDP | cytosol | 2.4.1.79 | B3GALNT1 | - Closed in the default model.
MAR00807 | globoside + H2O -> globotriaosylceramide + N-acetylgalactosamine | cytosol | 3.2.1.52 | HEXB or HEXD or HEXA | -
MAR00809 | globoside + UDP-galactose -> galactosylgloboside + H+ + UDP | cytosol | 2.4.1.- | B3GALT5 | -
MAR00812 | CMP-N-acetylneuraminate + galactosylgloboside -> CMP + monosialylgalactosylgloboside | cytosol | 2.4.99.4 | ST3GAL1 or ST3GAL4 or ST3GAL2 | -
MAR00814 | monosialylgalactosylgloboside + UDP-N-acetyl-D-galactosamine -> H+ + UDP + V3(NeuAc)2-Gb5Cer | cytosol | 2.4.99.8 | ST8SIA1 | -
MAR00810 | globoside + UDP-N-acetyl-D-galactosamine -> H+ + IV3GalNAca-Gb4Cer + UDP | cytosol | 2.4.1.88 | GBGT1 | -
MAR00811 | H2O + IV3GalNAca-Gb4Cer -> globoside + N-acetylgalactosamine | cytosol | 3.2.1.49 | NAGA | -